Butanoate metabolism in Salmonella enterica subsp enterica serovar Agona str 02 O 05
Subsystem of AGORA2 Salmonella enterica subsp enterica serovar Agona str 02 O 05, a genome-scale metabolic model of Salmonella enterica subsp enterica serovar Agona str 02 O 05, version 2.01. It holds 9 reactions and 10 genes.

1. (S)-3-Hydroxybutanoyl-coa[c] 3-epimerase, EC 5.1.2.3
   (S)-3-hydroxybutanoyl-CoA(4-) <-> (R)-3-hydroxybutanoyl-CoA(4-)  (cytosol)
   Genes: (SA02_RS18515 or SA02_RS13465) or (SA02_RS18515 or SA02_RS13465)

2. Acetyl-CoA:acetoacetyl-CoA transferase, reversible, EC 2.8.3.8
   Acetoacetyl-CoA + Acetate <-> Acetoacetate + Acetyl-CoA  (cytosol)
   Genes: SA02_RS09550 and SA02_RS09550

3. (R)-3-Hydroxybutanoate:NAD+ oxidoreductase, EC 1.1.1.30
   (R)-3-hydroxybutyrate + Nicotinamide adenine dinucleotide <-> Acetoacetate + proton + Nicotinamide adenine dinucleotide - reduced  (cytosol)
   Genes: SA02_RS20770

4. Acetyl-CoA:butyrate-CoA transferase, reversible, EC 2.8.3.8
   Acetate + Butanoyl-CoA <-> Acetyl-CoA + Butyrate  (cytosol)
   Genes: SA02_RS09550 and SA02_RS09550

5. Glutaconyl-1-CoA carboxy-lyase
   Glutaconoyl-CoA <-> crotonoyl-CoA(4-) + Carbon dioxide  (cytosol)
   Genes: WP_001180858.1

6. acyl-CoA dehydrogenase (butanoyl-CoA), EC 1.3.8.1
   crotonoyl-CoA(4-) + proton + Nicotinamide adenine dinucleotide - reduced <-> Butanoyl-CoA + Nicotinamide adenine dinucleotide  (cytosol)
   Genes: SA02_RS15720

7. glutaryl-CoA dehydrogenase, EC 1.3.8.6
   Flavin adenine dinucleotide oxidized + glutaryl-CoA(5-) + proton -> crotonoyl-CoA(4-) + Carbon dioxide + Flavin adenine dinucleotide reduced  (cytosol)

8. succinate-semialdehyde dehydrogenase (NAD), reversible, EC 1.2.1.16, 1.2.1.24
   Water + Nicotinamide adenine dinucleotide + Succinic semialdehyde <-> 2 proton + Nicotinamide adenine dinucleotide - reduced + Succinate  (cytosol)
   Genes: (SA02_RS26385 or SA02_RS22910) or WP_000450729.1

9. succinate-semialdehyde dehydrogenase (NADP), reversible, EC 1.2.1.16
   Water + Nicotinamide adenine dinucleotide phosphate + Succinic semialdehyde <-> 2 proton + Nicotinamide adenine dinucleotide phosphate - reduced + Succinate  (cytosol)
   Genes: SA02_RS20165

Genes: SA02_RS18515, SA02_RS13465, SA02_RS09550, SA02_RS15720, SA02_RS20770, WP_001180858.1, SA02_RS26385, SA02_RS22910, WP_000450729.1, SA02_RS20165